Terpenoid backbone biosynthesis in Salmonella enterica subsp enterica serovar Agona str 35 H 08
Subsystem of AGORA2 Salmonella enterica subsp enterica serovar Agona str 35 H 08, a genome-scale metabolic model of Salmonella enterica subsp enterica serovar Agona str 35 H 08, version 2.01. It holds 19 reactions and 18 genes.

- Glyceraldehyde 3-phosphate + proton + Pyruvate -> Carbon dioxide + 1-deoxy-D-xylulose 5-phosphate in the cytosol. 1-deoxy-D-xylulose 5-phosphate synthase (EC 4.1.3.37), encoded by 1265669.3.1163.peg.
- 1-deoxy-D-xylulose 5-phosphate + proton + Nicotinamide adenine dinucleotide phosphate - reduced <-> 2-C-methyl-D-erythritol 4-phosphate + Nicotinamide adenine dinucleotide phosphate in the cytosol. 1-deoxy-D-xylulose reductoisomerase, reversible (EC 1.1.1.267), encoded by SA35_RS27580 or WP_000811905.1.
- 2-C-methyl-D-erythritol 4-phosphate + CTP + proton -> 4-(cytidine 5-diphospho)-2-C-methyl-D-erythritol + Diphosphate in the cytosol. 2-C-methyl-D-erythritol 4-phosphate cytidylyltransferase (EC 2.7.7.60), encoded by SA35_RS08015 or WP_000741640.1.
- 4-(cytidine 5-diphospho)-2-C-methyl-D-erythritol + ATP -> 2-phospho-4-(cytidine 5-diphospho)-2-C-methyl-D-erythritol + ADP + proton in the cytosol. 4-(cytidine 5-diphospho)-2-C-methyl-D-erythritol kinase (EC 2.7.1.148), encoded by SA35_RS17730.
- 2-phospho-4-(cytidine 5-diphospho)-2-C-methyl-D-erythritol -> 2-C-methyl-D-erythritol 2,4-cyclodiphosphate + CMP in the cytosol. 2-C-methyl-D-erythritol 2,4-cyclodiphosphate synthase (EC 4.6.1.12), encoded by SA35_RS08010 or WP_001219244.1.
- 2-C-methyl-D-erythritol 2,4-cyclodiphosphate + Nicotinamide adenine dinucleotide - reduced -> 1-hydroxy-2-methyl-2-(E)-butenyl 4-diphosphate + Water + Nicotinamide adenine dinucleotide in the cytosol. 2C-methyl-D-erythritol 2,4 cyclodiphosphate dehydratase (EC 1.17.7.1), encoded by SA35_RS15940.
- 1-hydroxy-2-methyl-2-(E)-butenyl 4-diphosphate + proton + Nicotinamide adenine dinucleotide - reduced -> Dimethylallyl diphosphate + Water + Nicotinamide adenine dinucleotide in the cytosol. 1-hydroxy-2-methyl-2-(E)-butenyl 4-diphosphate reductase (dmpp) (EC 1.17.1.2), encoded by WP_001166428.1 or SA35_RS25740.
- Aspulvinone E + 2 Dimethylallyl diphosphate <-> Aspulvinone H + 2 Diphosphate in the cytosol. Dimethylallyl-diphosphate:aspulvinone-E dimethylallyltransferase, encoded by SA35_RS19240.
- 1-hydroxy-2-methyl-2-(E)-butenyl 4-diphosphate + proton + Nicotinamide adenine dinucleotide phosphate - reduced <-> Dimethylallyl diphosphate + Water + Nicotinamide adenine dinucleotide phosphate in the cytosol. 4-hydroxy-3-methylbut-2-enyl diphosphate reductase (NADP), reversible (EC 1.17.1.2), encoded by SA35_RS25740 or WP_001166428.1.
- Dimethylallyl diphosphate + Leachianone G <-> Diphosphate + Sophoraflavanone G in the cytosol. dimethylallyl-diphosphate:leachianone-G 2-dimethylallyltransferase, encoded by SA35_RS13960.
- Dimethylallyl diphosphate + Naringenin <-> Flavaprenin + Diphosphate in the cytosol. dimethylallyl-diphosphate:naringenin 8-dimethylallyltransferase, encoded by SA35_RS22670 or WP_000139636.1.
- 1-hydroxy-2-methyl-2-(E)-butenyl 4-diphosphate + proton + Nicotinamide adenine dinucleotide - reduced -> Water + Isopentenyl diphosphate + Nicotinamide adenine dinucleotide in the cytosol. 1-hydroxy-2-methyl-2-(E)-butenyl 4-diphosphate reductase (ipdp) (EC 1.17.1.2), encoded by WP_001166428.1 or SA35_RS25740.
- 2-trans,6-trans,10-trans-geranylgeranyl diphosphate(3-) + Isopentenyl diphosphate -> all-trans-Pentaprenyl diphosphate + Diphosphate in the cytosol. geranylgeranyltranstransferase (EC 2.5.1.81), encoded by SA35_RS15665 or WP_001047354.1.
- Isopentenyl diphosphate + all-trans-Pentaprenyl diphosphate -> all-trans-Hexaprenyl diphosphate + Diphosphate in the cytosol. trans-pentaprenyltranstransferase (EC 2.5.1.90), encoded by WP_001047354.1 or SA35_RS15665.
- all-trans-Hexaprenyl diphosphate + Isopentenyl diphosphate -> all-trans-Heptaprenyl diphosphate + Diphosphate in the cytosol. trans-hexaprenyltranstransferase (EC 2.5.1.30), encoded by WP_001047354.1 or SA35_RS15665.
- all-trans-Heptaprenyl diphosphate + Isopentenyl diphosphate -> all-trans-Octaprenyl diphosphate + Diphosphate in the cytosol. all-trans-Heptaprenyltransferase (EC 2.5.1.90), encoded by WP_001047354.1 or SA35_RS15665.
- 1-hydroxy-2-methyl-2-(E)-butenyl 4-diphosphate + proton + Nicotinamide adenine dinucleotide phosphate - reduced -> Water + Isopentenyl diphosphate + Nicotinamide adenine dinucleotide phosphate in the cytosol. isopentenyl-diphosphateNAD(P)+ oxidoreductase (EC 1.17.1.2), encoded by SA35_RS25740 or WP_001166428.1.
- Water + O2 + Prenyl-L-cysteine -> L-cysteine + Hydrogen peroxide + Prenal in the cytosol. S-prenyl-L-cysteine:oxygen oxidoreductase, encoded by WP_006676095.1.
- 4-hydroxybenzoate + all-trans-Nonaprenyl diphosphate; solanesyl diphosphate <-> Nonaprenyl-4-hydroxybenzoate + Diphosphate in the cytosol. solanesyl-diphosphate:4-hydroxybenzoate nonaprenyltransferase, encoded by SA35_RS19240.

Genes: SA35_RS17730, SA35_RS19240, WP_001166428.1, SA35_RS25740, SA35_RS27580, WP_000811905.1, 1265669.3.1163.peg, SA35_RS15665, WP_001047354.1, SA35_RS13960, SA35_RS15940, SA35_RS08010, WP_001219244.1, SA35_RS08015, WP_000741640.1, SA35_RS22670, WP_000139636.1, WP_006676095.1